# Aminoacyl-tRNA biosynthesis - Candidatus Carsonella ruddii (Anomoneura mori)
KEGG pathway crud00970
Organism: Candidatus Carsonella ruddii (Anomoneura mori) (Prokaryotes > Bacteria > other Gammaproteobacteria > Carsonella)
Derived from the reference map by orthology, which does not show that the pathway is active here.
Only part of this genome's gene assignments is listed here.
Class: Genetic Information Processing > Translation

Reactions:
- L-Asparaginyl-tRNA(Asn) => L-Aspartyl-tRNA(Asn). L-Asparaginyl-tRNA(Asn) + L-Glutamate + Orthophosphate + ADP <=> L-Aspartyl-tRNA(Asn) + L-Glutamine + ATP + H2O (R04212, EC 6.3.5.6). Catalysed by aspartyl-tRNA(Asn)/glutamyl-tRNA(Gln) amidotransferase subunit A: gatA (CRAmo_0490); aspartyl-tRNA(Asn)/glutamyl-tRNA(Gln) amidotransferase subunit B: CRAmo_0480.
- L-Glutamine => Glutaminyl-tRNA. ATP + L-Glutamine + tRNA(Gln) <=> AMP + Diphosphate + Glutaminyl-tRNA (R03652, EC 6.1.1.18). Catalysed by glutaminyl-tRNA synthetase: CRAmo_0830.
- Glutaminyl-tRNA => L-Glutamyl-tRNA(Gln). Glutaminyl-tRNA + L-Glutamate + Orthophosphate + ADP <=> L-Glutamyl-tRNA(Gln) + L-Glutamine + ATP + H2O (R03905, EC 6.3.5.7). Catalysed by aspartyl-tRNA(Asn)/glutamyl-tRNA(Gln) amidotransferase subunit A: gatA; aspartyl-tRNA(Asn)/glutamyl-tRNA(Gln) amidotransferase subunit B: CRAmo_0480.
- Glycine => Glycyl-tRNA(Gly). ATP + Glycine + tRNA(Gly) <=> AMP + Diphosphate + Glycyl-tRNA(Gly) (R03654, EC 6.1.1.14). Catalysed by glycyl-tRNA synthetase alpha chain: CRAmo_1880.
- L-Isoleucine => L-Isoleucyl-tRNA(Ile). ATP + L-Isoleucine + tRNA(Ile) <=> AMP + Diphosphate + L-Isoleucyl-tRNA(Ile) (R03656, EC 6.1.1.5). Catalysed by isoleucyl-tRNA synthetase: ileS (CRAmo_1410).
- L-Lysine => L-Lysyl-tRNA. ATP + L-Lysine + tRNA(Lys) <=> AMP + Diphosphate + L-Lysyl-tRNA (R03658, EC 6.1.1.6). Catalysed by lysyl-tRNA synthetase, class II: lysS (CRAmo_1300).
- L-Methionine => L-Methionyl-tRNA. ATP + L-Methionine + tRNA(Met) <=> AMP + Diphosphate + L-Methionyl-tRNA (R03659, EC 6.1.1.10). Catalysed by methionyl-tRNA synthetase: CRAmo_1160.
- L-Serine => L-Seryl-tRNA(Ser). ATP + L-Serine + tRNA(Ser) <=> AMP + Diphosphate + L-Seryl-tRNA(Ser) (R03662, EC 6.1.1.11). Catalysed by seryl-tRNA synthetase: CRAmo_0960.
- L-Aspartate => L-Aspartyl-tRNA(Asp). tRNA(Asp) + L-Aspartate + ATP <=> L-Aspartyl-tRNA(Asp) + Diphosphate + AMP (R05577, EC 6.1.1.12). Catalysed by aspartyl-tRNA synthetase: CRAmo_0870.
- L-Serine => L-Seryl-tRNA(Sec). ATP + L-Serine + tRNA(Sec) <=> AMP + Diphosphate + L-Seryl-tRNA(Sec) (R08218, EC 6.1.1.11). Catalysed by seryl-tRNA synthetase: CRAmo_0960.
